A KEGG organism pathway
Organism: Aquiluna sp. KACHI24 (Prokaryotes > Bacteria > Actinomycetota > Aquiluna)
Derived from the reference map by orthology, which does not show that the pathway is active here.
Only part of this genome's gene assignments is listed here.

Reaction sequence 1:
(1) UMP <=> UDP. ATP + UMP <=> ADP + UDP (R00158, EC 2.7.4.22). Catalysed by uridylate kinase: pyrH (AKACHI_08390).
(2) UDP <=> UTP. ATP + UDP <=> ADP + UTP (R00156, EC 2.7.4.6). Catalysed by nucleoside-diphosphate kinase: ndk (AKACHI_07700).
(3) UTP => CTP. ATP + UTP + Ammonia <=> ADP + Orthophosphate + CTP (R00571, EC 6.3.4.2). Catalysed by CTP synthase: pyrG (AKACHI_04820). Alternatively: ATP + UTP + L-Glutamine + H2O <=> ADP + Orthophosphate + CTP + L-Glutamate (R00573, EC 6.3.4.2). Catalysed by CTP synthase: pyrG.
(4) CTP <=> CDP. ATP + CDP <=> ADP + CTP (R00570, EC 2.7.4.6). Catalysed by nucleoside-diphosphate kinase: ndk.

Reaction sequence 2:
(1) Pantothenate => D-4'-Phosphopantothenate. ATP + Pantothenate <=> ADP + D-4'-Phosphopantothenate (R03018, EC 2.7.1.33). Catalysed by type I pantothenate kinase: coaA (AKACHI_01950).
(2) D-4'-Phosphopantothenate => (R)-4'-Phosphopantothenoyl-L-cysteine. CTP + D-4'-Phosphopantothenate + L-Cysteine <=> CMP + Diphosphate + (R)-4'-Phosphopantothenoyl-L-cysteine (R04231, EC 6.3.2.5). Catalysed by phosphopantothenoylcysteine decarboxylase / phosphopantothenate---cysteine ligase: coaBC (AKACHI_06290).
(3) (R)-4'-Phosphopantothenoyl-L-cysteine => Pantetheine 4'-phosphate. (R)-4'-Phosphopantothenoyl-L-cysteine <=> Pantetheine 4'-phosphate + CO2 (R03269, EC 4.1.1.36). Catalysed by phosphopantothenoylcysteine decarboxylase / phosphopantothenate---cysteine ligase: coaBC.
(4) Pantetheine 4'-phosphate => Dephospho-CoA. ATP + Pantetheine 4'-phosphate <=> Diphosphate + Dephospho-CoA (R03035, EC 2.7.7.3). Catalysed by pantetheine-phosphate adenylyltransferase: coaD (AKACHI_08650).
(5) Dephospho-CoA => CoA. ATP + Dephospho-CoA <=> ADP + CoA (R00130, EC 2.7.1.24). Catalysed by dephospho-CoA kinase: coaE (AKACHI_06050).

Reaction sequence 3:
(1) Octanoyl-[acp] => [Lipoyl-carrier protein E2]-N6-octanoyl-L-lysine. Octanoyl-[acp] + Lipoyl-carrier protein E2 <=> [Lipoyl-carrier protein E2]-N6-octanoyl-L-lysine + Acyl-carrier protein (R12427, EC 2.3.1.181). Catalysed by lipoyl(octanoyl) transferase: lipB (AKACHI_06970).
(2) [Lipoyl-carrier protein E2]-N6-octanoyl-L-lysine => Enzyme N6-(dihydrolipoyl)lysine. [Lipoyl-carrier protein E2]-N6-octanoyl-L-lysine + [Fe-S] cluster scaffold protein carrying a [4Fe-4S]2+ cluster + 2 S-Adenosyl-L-methionine + 2 Reduced [2Fe-2S] ferredoxin + 8 H+ <=> Enzyme N6-(dihydrolipoyl)lysine + [Fe-S] cluster scaffold protein + 2 Hydrogen sulfide + 4 Fe2+ + 2 L-Methionine + 2 5'-Deoxyadenosine + 2 Oxidized [2Fe-2S] ferredoxin (R12423, EC 2.8.1.8). Catalysed by lipoyl synthase: lipA (AKACHI_06980).
(3) From the substrate of step 1: Octanoyl-[acp] => [Glycine cleavage system H]-N6-octanoyl-L-lysine. Octanoyl-[acp] + Glycine cleavage system H <=> [Glycine cleavage system H]-N6-octanoyl-L-lysine + Acyl-carrier protein (R12428, EC 2.3.1.181). Catalysed by lipoyl(octanoyl) transferase: lipB.
(4) [Glycine cleavage system H]-N6-octanoyl-L-lysine => Dihydrolipoylprotein. [Glycine cleavage system H]-N6-octanoyl-L-lysine + [Fe-S] cluster scaffold protein carrying a [4Fe-4S]2+ cluster + 2 S-Adenosyl-L-methionine + 2 Reduced [2Fe-2S] ferredoxin + 8 H+ <=> Dihydrolipoylprotein + [Fe-S] cluster scaffold protein + 2 Hydrogen sulfide + 4 Fe2+ + 2 L-Methionine + 2 5'-Deoxyadenosine + 2 Oxidized [2Fe-2S] ferredoxin (R12424, EC 2.8.1.8). Catalysed by lipoyl synthase: lipA.

Reaction sequence 4 (genes listed for only part of it):
(1) IMP => N6-(1,2-Dicarboxyethyl)-AMP. GTP + IMP + L-Aspartate <=> GDP + Orthophosphate + N6-(1,2-Dicarboxyethyl)-AMP (R01135, EC 6.3.4.4). Catalysed by adenylosuccinate synthase: purA (AKACHI_13350).
(2) N6-(1,2-Dicarboxyethyl)-AMP => AMP. Reaction R01083.
(3) AMP => ADP. ATP + AMP <=> 2 ADP (R00127, EC 2.7.4.3). Catalysed by adenylate kinase: adk (AKACHI_01810).
(4) ADP => ATP. ATP + NDP <=> ADP + Nucleoside triphosphate (R00331, EC 2.7.4.6). Catalysed by nucleoside-diphosphate kinase: ndk.

Reaction sequence 5 (genes listed for only part of it):
(1) L-Glutamate => L-Glutamyl-tRNA(Glu). tRNA(Glu) + L-Glutamate + ATP <=> L-Glutamyl-tRNA(Glu) + Diphosphate + AMP (R05578, EC 6.1.1.17). Catalysed by glutamyl-tRNA synthetase: gltX (AKACHI_03320).
(2) L-Glutamyl-tRNA(Glu) => (S)-4-Amino-5-oxopentanoate. L-Glutamyl-tRNA(Glu) + NADPH + H+ <=> (S)-4-Amino-5-oxopentanoate + tRNA(Glu) + NADP+ (R04109, EC 1.2.1.70). Catalysed by glutamyl-tRNA reductase: hemA (AKACHI_11250).
(3) (S)-4-Amino-5-oxopentanoate => 5-Aminolevulinate. 5-Aminolevulinate <=> (S)-4-Amino-5-oxopentanoate (R02272, EC 5.4.3.8). Catalysed by glutamate-1-semialdehyde 2,1-aminomutase: AKACHI_04120.
(4) 5-Aminolevulinate => Porphobilinogen. 2 5-Aminolevulinate <=> Porphobilinogen + 2 H2O (R00036, EC 4.2.1.24). Catalysed by porphobilinogen synthase: hemB (AKACHI_11220).
(5) Porphobilinogen => Hydroxymethylbilane. 4 Porphobilinogen + H2O <=> Hydroxymethylbilane + 4 Ammonia (R00084, EC 2.5.1.61). Catalysed by hydroxymethylbilane synthase: hemC (AKACHI_11240).
(6) Hydroxymethylbilane => Uroporphyrinogen III. Reaction R03165.
(7) Uroporphyrinogen III => Coproporphyrinogen III. Reaction R03197.
(8) Coproporphyrinogen III => Protoporphyrinogen IX. Reaction R03220 or R06895.
(9) Protoporphyrinogen IX => Protoporphyrin. Protoporphyrinogen IX + 3 Oxygen <=> Protoporphyrin + 3 Hydrogen peroxide (R03222, EC 1.3.3.4). Catalysed by protoporphyrinogen/coproporphyrinogen III oxidase: hemY (AKACHI_11270).
(10) Protoporphyrin => Heme. Protoporphyrin + Fe2+ <=> Heme + 2 H+ (R00310, EC 4.98.1.1). Catalysed by protoporphyrin/coproporphyrin ferrochelatase: hemH (AKACHI_11290).

Reaction sequence 6:
(1) L-Glutamine => Carbamoyl phosphate. 2 ATP + L-Glutamine + HCO3- + H2O <=> 2 ADP + Orthophosphate + L-Glutamate + Carbamoyl phosphate (R00575, EC 6.3.5.5). Catalysed by carbamoyl-phosphate synthase large subunit: carB (AKACHI_06330); carbamoyl-phosphate synthase small subunit: carA (AKACHI_06340).
(2) Carbamoyl phosphate => N-Carbamoyl-L-aspartate. Carbamoyl phosphate + L-Aspartate <=> Orthophosphate + N-Carbamoyl-L-aspartate (R01397, EC 2.1.3.2). Catalysed by aspartate carbamoyltransferase catalytic subunit: pyrB (AKACHI_06370).
(3) N-Carbamoyl-L-aspartate => (S)-Dihydroorotate. (S)-Dihydroorotate + H2O <=> N-Carbamoyl-L-aspartate (R01993, EC 3.5.2.3). Catalysed by dihydroorotase: pyrC (AKACHI_06360).
(4) (S)-Dihydroorotate => Orotate. (S)-Dihydroorotate + Quinone <=> Orotate + Hydroquinone (R01868, EC 1.3.5.2). Catalysed by dihydroorotate dehydrogenase: pyrD (AKACHI_05320).
(5) Orotate + 5-Phospho-alpha-D-ribose 1-diphosphate => Orotidine 5'-phosphate. Orotidine 5'-phosphate + Diphosphate <=> Orotate + 5-Phospho-alpha-D-ribose 1-diphosphate (R01870, EC 2.4.2.10). Catalysed by orotate phosphoribosyltransferase: pyrE (AKACHI_13390).
(6) Orotidine 5'-phosphate => UMP. Orotidine 5'-phosphate <=> UMP + CO2 (R00965, EC 4.1.1.23). Catalysed by orotidine-5'-phosphate decarboxylase: pyrF (AKACHI_06320).

Reaction sequence 7 (genes listed for only part of it):
(1) Chorismate <=> Isochorismate. Reaction R01717.
(2) Isochorismate => 2-Succinyl-5-enolpyruvyl-6-hydroxy-3-cyclohexene-1-carboxylate. Isochorismate + 2-Oxoglutarate <=> 2-Succinyl-5-enolpyruvyl-6-hydroxy-3-cyclohexene-1-carboxylate + CO2 (R08165, EC 2.2.1.9). Catalysed by 2-succinyl-5-enolpyruvyl-6-hydroxy-3-cyclohexene-1-carboxylate synthase: menD (AKACHI_11940).
(3) 2-Succinyl-5-enolpyruvyl-6-hydroxy-3-cyclohexene-1-carboxylate => (1R,6R)-6-Hydroxy-2-succinylcyclohexa-2,4-diene-1-carboxylate. Reaction R08166.
(4) (1R,6R)-6-Hydroxy-2-succinylcyclohexa-2,4-diene-1-carboxylate => 2-Succinylbenzoate. 2-Succinylbenzoate + H2O <=> (1R,6R)-6-Hydroxy-2-succinylcyclohexa-2,4-diene-1-carboxylate (R04031, EC 4.2.1.113). Catalysed by o-succinylbenzoate synthase: menC (AKACHI_12000).
(5) 2-Succinylbenzoate => 2-Succinylbenzoyl-CoA. ATP + 2-Succinylbenzoate + CoA <=> AMP + Diphosphate + 2-Succinylbenzoyl-CoA (R04030, EC 6.2.1.26). Catalysed by o-succinylbenzoate---CoA ligase: menE (AKACHI_11980).
(6) 2-Succinylbenzoyl-CoA => 1,4-Dihydroxy-2-naphthoyl-CoA. 2-Succinylbenzoyl-CoA <=> 1,4-Dihydroxy-2-naphthoyl-CoA + H2O (R07263, EC 4.1.3.36). Catalysed by naphthoate synthase: menB (AKACHI_11990).
(7) 1,4-Dihydroxy-2-naphthoyl-CoA => 1,4-Dihydroxy-2-naphthoate. Reaction R07262.
(8) 1,4-Dihydroxy-2-naphthoate + all-trans-Polyprenyl diphosphate => Demethylmenaquinol. all-trans-Polyprenyl diphosphate + 1,4-Dihydroxy-2-naphthoate <=> Demethylmenaquinol + Diphosphate + CO2 (R10757, EC 2.5.1.74). Catalysed by 1,4-dihydroxy-2-naphthoate polyprenyltransferase: menA (AKACHI_11970).
(9) Demethylmenaquinol => Menaquinol. Demethylmenaquinol + S-Adenosyl-L-methionine <=> Menaquinol + S-Adenosyl-L-homocysteine (R09736, EC 2.1.1.163). Catalysed by demethylmenaquinone methyltransferase / 2-methoxy-6-polyprenyl-1,4-benzoquinol methylase: menG (AKACHI_11910).

Reaction sequence 8 (genes listed for only part of it):
(1) L-Glutamyl-tRNA(Glu) => (S)-4-Amino-5-oxopentanoate. Reaction R04109 (hemA), as in step 2 of reaction sequence 5.
(2) (S)-4-Amino-5-oxopentanoate => 5-Aminolevulinate. Reaction R02272 (AKACHI_04120), as in step 3 of reaction sequence 5.
(3) 5-Aminolevulinate => Porphobilinogen. Reaction R00036 (hemB), as in step 4 of reaction sequence 5.
(4) Porphobilinogen => Hydroxymethylbilane. Reaction R00084 (hemC), as in step 5 of reaction sequence 5.
(5) Hydroxymethylbilane => Uroporphyrinogen III. Reaction R03165.
(6) Uroporphyrinogen III => Coproporphyrinogen III. Reaction R03197.
(7) Coproporphyrinogen III => Coproporphyrin III. Coproporphyrinogen III + 3 Oxygen <=> Coproporphyrin III + 3 Hydrogen peroxide (R04178, EC 1.3.3.15). Catalysed by protoporphyrinogen/coproporphyrinogen III oxidase: hemY.
(8) Coproporphyrin III => Fe-coproporphyrin III. Fe-coproporphyrin III + 2 H+ <=> Coproporphyrin III + Fe2+ (R11329, EC 4.99.1.9). Catalysed by protoporphyrin/coproporphyrin ferrochelatase: hemH.
(9) Fe-coproporphyrin III => Heme. Reaction R11522.

Reaction sequence 9 (genes listed for only part of it):
(1) Tetrahydrofolate => 5,10-Methylenetetrahydrofolate. 5,10-Methylenetetrahydrofolate + Glycine + H2O <=> Tetrahydrofolate + L-Serine (R00945, EC 2.1.2.1). Catalysed by glycine hydroxymethyltransferase: glyA1 (AKACHI_02320).
(2) 5,10-Methylenetetrahydrofolate <=> 5,10-Methenyltetrahydrofolate. 5,10-Methylenetetrahydrofolate + NADP+ <=> 5,10-Methenyltetrahydrofolate + NADPH (R01220, EC 1.5.1.5). Catalysed by methylenetetrahydrofolate dehydrogenase (NADP+) / methenyltetrahydrofolate cyclohydrolase: folD (AKACHI_02330).
(3) 5,10-Methenyltetrahydrofolate <=> 10-Formyltetrahydrofolate. 5,10-Methenyltetrahydrofolate + H2O <=> 10-Formyltetrahydrofolate + H+ (R01655, EC 3.5.4.9). Catalysed by methylenetetrahydrofolate dehydrogenase (NADP+) / methenyltetrahydrofolate cyclohydrolase: folD.
(4) 10-Formyltetrahydrofolate => Tetrahydrofolate. Reaction R00943.

Reaction sequence 10 (genes listed for only part of it):
(1) L-Valine <=> 3-Methyl-2-oxobutanoic acid. L-Valine + 2-Oxoglutarate <=> 3-Methyl-2-oxobutanoic acid + L-Glutamate (R01214, EC 2.6.1.42). Catalysed by branched-chain amino acid aminotransferase: ilvE (AKACHI_03300).
(2) 3-Methyl-2-oxobutanoic acid => 2-Dehydropantoate. 5,10-Methylenetetrahydrofolate + 3-Methyl-2-oxobutanoic acid + H2O <=> Tetrahydrofolate + 2-Dehydropantoate (R01226, EC 2.1.2.11). Catalysed by 3-methyl-2-oxobutanoate hydroxymethyltransferase: panB (AKACHI_07040).
(3) 2-Dehydropantoate => (R)-Pantoate. Reaction R02472.
(4) New starting compound: L-Aspartate => beta-Alanine. Reaction R00489.
(5) (R)-Pantoate + beta-Alanine => Pantothenate. ATP + (R)-Pantoate + beta-Alanine <=> AMP + Diphosphate + Pantothenate (R02473, EC 6.3.2.1). Catalysed by pantoate--beta-alanine ligase: panC1 (AKACHI_12230).

Further reactions:
* Malonyl-[acp] methyl ester => 3-Ketoglutaryl-[acp] methyl ester. Malonyl-[acp] methyl ester + Malonyl-[acyl-carrier protein] <=> 3-Ketoglutaryl-[acp] methyl ester + CO2 + Acyl-carrier protein (R10115, EC 2.3.1.179). Catalysed by 3-oxoacyl-[acyl-carrier-protein] synthase II: AKACHI_07170.
* Glutaryl-[acp] methyl ester => 3-Ketopimeloyl-[acp] methyl ester. Glutaryl-[acp] methyl ester + Malonyl-[acyl-carrier protein] <=> 3-Ketopimeloyl-[acp] methyl ester + CO2 + Acyl-carrier protein (R10119, EC 2.3.1.179). Catalysed by 3-oxoacyl-[acyl-carrier-protein] synthase II: AKACHI_07170.
* GTP => 2,5-Diamino-6-(5-phospho-D-ribosylamino)pyrimidin-4(3H)-one. GTP + 4 H2O <=> Formate + 2,5-Diamino-6-(5-phospho-D-ribosylamino)pyrimidin-4(3H)-one + 2 Orthophosphate (R00425, EC 3.5.4.25). Catalysed by 3,4-dihydroxy 2-butanone 4-phosphate synthase / GTP cyclohydrolase II: ribBA (AKACHI_02440).
* D-Ribulose 5-phosphate => L-3,4-Dihydroxybutan-2-one 4-phosphate. D-Ribulose 5-phosphate <=> L-3,4-Dihydroxybutan-2-one 4-phosphate + Formate (R07281, EC 4.1.99.12). Catalysed by 3,4-dihydroxy 2-butanone 4-phosphate synthase / GTP cyclohydrolase II: ribBA.
* 5-Amino-6-(1-D-ribitylamino)uracil + L-3,4-Dihydroxybutan-2-one 4-phosphate => 6,7-Dimethyl-8-(D-ribityl)lumazine. 5-Amino-6-(1-D-ribitylamino)uracil + L-3,4-Dihydroxybutan-2-one 4-phosphate <=> 6,7-Dimethyl-8-(D-ribityl)lumazine + 2 H2O + Orthophosphate (R04457, EC 2.5.1.78). Catalysed by 6,7-dimethyl-8-ribityllumazine synthase: ribH (AKACHI_02430).
* Riboflavin => FMN. ATP + Riboflavin <=> ADP + FMN (R00549, EC 2.7.1.26). Catalysed by riboflavin kinase / FMN adenylyltransferase: AKACHI_04300.
* FMN => FAD. ATP + FMN <=> Diphosphate + FAD (R00161, EC 2.7.7.2). Catalysed by riboflavin kinase / FMN adenylyltransferase: AKACHI_04300.
* Thiamin monophosphate => Thiamin diphosphate. ATP + Thiamin monophosphate <=> ADP + Thiamin diphosphate (R00617, EC 2.7.4.16). Catalysed by thiamine-monophosphate kinase: thiL (AKACHI_03440).
* 2-Methoxy-6-all-trans-polyprenyl-1,4-benzoquinol => 5-Methoxy-2-methyl-3-(all-trans-polyprenyl)benzene-1,4-diol. S-Adenosyl-L-methionine + 2-Methoxy-6-all-trans-polyprenyl-1,4-benzoquinol <=> S-Adenosyl-L-homocysteine + 5-Methoxy-2-methyl-3-(all-trans-polyprenyl)benzene-1,4-diol (R09737, EC 2.1.1.201). Catalysed by demethylmenaquinone methyltransferase / 2-methoxy-6-polyprenyl-1,4-benzoquinol methylase: menG.
* L-Tryptophan => L-Formylkynurenine. L-Tryptophan + Oxygen <=> L-Formylkynurenine (R00678, EC 1.13.11.11). Catalysed by tryptophan 2,3-dioxygenase: kynA (AKACHI_02340).
* 3-Hydroxy-L-kynurenine => 3-Hydroxyanthranilate. 3-Hydroxy-L-kynurenine + H2O <=> 3-Hydroxyanthranilate + L-Alanine (R02668, EC 3.7.1.3). Catalysed by kynureninase: kynU (AKACHI_02360).
* Nicotinate D-ribonucleotide => Deamino-NAD+. ATP + Nicotinate D-ribonucleotide <=> Diphosphate + Deamino-NAD+ (R03005, EC 2.7.7.18). Catalysed by nicotinate-nucleotide adenylyltransferase: nadD (AKACHI_07610).
* D-Fructose 6-phosphate => D-Mannose 6-phosphate. D-Mannose 6-phosphate <=> D-Fructose 6-phosphate (R00772, EC 5.3.1.8). Catalysed by mannose-6-phosphate isomerase: manA (AKACHI_11870).
* 7,8-Dihydroneopterin => 6-(Hydroxymethyl)-7,8-dihydropterin. 7,8-Dihydroneopterin <=> Glycolaldehyde + 6-(Hydroxymethyl)-7,8-dihydropterin (R03504, EC 4.1.2.25). Catalysed by 7,8-dihydroneopterin aldolase/epimerase/oxygenase: folB (AKACHI_12270).
* 6-(Hydroxymethyl)-7,8-dihydropterin => Dihydropteroate. 6-(Hydroxymethyl)-7,8-dihydropterin + 4-Aminobenzoate <=> Dihydropteroate + H2O (R03066, EC 2.5.1.15). Catalysed by dihydropteroate synthase: folP (AKACHI_12280).
* 6-Hydroxymethyl-7,8-dihydropterin diphosphate => Dihydropteroate. 6-Hydroxymethyl-7,8-dihydropterin diphosphate + 4-Aminobenzoate <=> Diphosphate + Dihydropteroate (R03067, EC 2.5.1.15). Catalysed by dihydropteroate synthase: folP.
* D-Glucose 1-phosphate => UDP-glucose. UTP + D-Glucose 1-phosphate <=> Diphosphate + UDP-glucose (R00289, EC 2.7.7.9). Catalysed by UTP--glucose-1-phosphate uridylyltransferase: AKACHI_01250.
* 2-Oxo-3-hydroxy-4-phosphobutanoate <=> O-Phospho-4-hydroxy-L-threonine. O-Phospho-4-hydroxy-L-threonine + 2-Oxoglutarate <=> 2-Oxo-3-hydroxy-4-phosphobutanoate + L-Glutamate (R05085, EC 2.6.1.52). Catalysed by phosphoserine aminotransferase: serC (AKACHI_09860).
* Pyridoxine phosphate => Pyridoxal phosphate. Pyridoxine phosphate + Oxygen <=> Hydrogen peroxide + Pyridoxal phosphate (R00278, EC 1.4.3.5). Catalysed by pyridoxamine 5'-phosphate oxidase: pdxH (AKACHI_00640).
* 3-Aminopropanal => beta-Alanine. 3-Aminopropanal + NAD+ + H2O <=> beta-Alanine + NADH + H+ (R00904, EC 1.2.1.3). Catalysed by aldehyde dehydrogenase (NAD+): AKACHI_00980.
* D-Ribose 5-phosphate + D-Glyceraldehyde 3-phosphate + L-Glutamine => Pyridoxal phosphate. D-Ribose 5-phosphate + D-Glyceraldehyde 3-phosphate + L-Glutamine <=> Pyridoxal phosphate + L-Glutamate + 3 H2O + Orthophosphate (R10089, EC 4.3.3.6). Catalysed by pyridoxal 5'-phosphate synthase pdxS subunit: pdxS (AKACHI_06640); pyridoxal 5'-phosphate synthase pdxT subunit: pdxT (AKACHI_06630).
* Chorismate => 4-Amino-4-deoxychorismate. Chorismate + L-Glutamine <=> 4-Amino-4-deoxychorismate + L-Glutamate (R01716, EC 2.6.1.85). Catalysed by para-aminobenzoate synthetase component II: pabA (AKACHI_00310).
* Heme => Heme O. Heme + H2O + trans,trans-Farnesyl diphosphate <=> Heme O + Diphosphate (R07411, EC 2.5.1.141). Catalysed by heme o synthase: ctaB (AKACHI_05870).
* GTP => 7,8-Dihydroneopterin 3'-triphosphate. GTP + H2O <=> 7,8-Dihydroneopterin 3'-triphosphate + Formate (R00424, EC 3.5.4.16). Catalysed by GTP cyclohydrolase IA: folE (AKACHI_12290).
* NAD+ => NADP+. ATP + NAD+ <=> ADP + NADP+ (R00104, EC 2.7.1.23). Catalysed by NAD+ kinase: nadK2 (AKACHI_04800).
* Enzyme N6-(dihydrolipoyl)lysine <=> Enzyme N6-(lipoyl)lysine. Enzyme N6-(dihydrolipoyl)lysine + NAD+ <=> Enzyme N6-(lipoyl)lysine + NADH + H+ (R07618, EC 1.8.1.4). Catalysed by dihydrolipoyl dehydrogenase: pdhD (AKACHI_06950).
* L-Methionine => S-Adenosyl-L-methionine. Orthophosphate + Diphosphate + S-Adenosyl-L-methionine <=> ATP + L-Methionine + H2O (R00177, EC 2.5.1.6). Catalysed by S-adenosylmethionine synthetase: metK (AKACHI_06280).

Other genes on the map:
* AKACHI_12260: hypothetical protein [K00950; EC 2.7.6.3]

The pathway described above: Biosynthesis of cofactors - Aquiluna sp. KACHI24
KEGG pathway aqk01240
Class: Pathway map

Modules complete in this genome:
* Adenine ribonucleotide biosynthesis, IMP => ADP,ATP (M00049)
* Pyrimidine ribonucleotide biosynthesis, UMP => UDP/UTP,CDP/CTP (M00052)
* Coenzyme A biosynthesis, pantothenate => CoA (M00120)
* Lipoic acid biosynthesis, plants and bacteria, octanoyl-ACP => dihydrolipoyl-E2/H (M00881)
* Pyridoxal phosphate biosynthesis, R5P + glyceraldehyde-3P + glutamine => pyridoxal-P (M00916)
